YL31 (AGStecher/OMM12-Resource): L-cysteine biosynthesis IX (Trichomonas vaginalis)
Organism: Flavonifractor plautii
3 reactions and 2 genes.

1. O3-acetyl-L-serine:hydrogen-sulfide 2-amino-2-carboxyethyltransferase, EC 2.5.1.47
   O-Acetyl-L-serine + H2S → Acetate + L-Cysteine  (cytosol)
   Genes: QQR04514_1
   KEGG R00897; MetaNetX MNXR97007

2. 3-Phosphoserine:2-oxoglutarate aminotransferase, EC 2.6.1.52
   2-Oxoglutarate + phosphoserine ⇌ L-Glutamate + 3-Phosphonooxypyruvate  (cytosol)
   Genes: QQR07028_1
   KEGG R04173; MetaNetX MNXR103225

3. O-Phospho-4-hydroxy-L-threonine:2-oxoglutarate aminotransferase, EC 2.6.1.52
   2-Oxoglutarate + 4-(Phosphonooxy)-threonine ⇌ L-Glutamate + 2-Oxo-3-hydroxy-4-phosphobutanoate  (cytosol)
   Genes: QQR07028_1
   KEGG R05085; MetaNetX MNXR102169